Synthesis and degradation of ketone bodies in Aciduliprofundum boonei (strain DSM 19572 / T469)
Subsystem of Path2Models BMID000000141963, a genome-scale metabolic model of Aciduliprofundum boonei (strain DSM 19572 / T469). It holds 2 reactions and 2 genes.
The model assigns no subsystems; reactions are grouped by the KEGG pathway of their KEGG reaction, so a group may be only a fragment of its pathway. Arrows are two-way because the pipeline did not curate directions.

1. acetyl-CoA:acetoacetyl-CoA C-acetyltransferase (thioester-hydrolysing, carboxymethyl-forming) (MNXR2982_i), EC 2.3.3.10, 4.1.3.5
   H(+) + CoA + (3S)-3-hydroxy-3-methylglutaryl-CoA(5-) <=> acetoacetyl-CoA(4-) + H2O + acetyl-CoA(4-)  (intracellular)
   Genes: ABOO_RS01705
   KEGG R01978

2. Acetyl-CoA:acetyl-CoA C-acetyltransferase (MNXR341_i), EC 2.3.1.16, 2.3.1.9
   CoA + acetoacetyl-CoA(4-) <=> 2 acetyl-CoA(4-)  (intracellular)
   Genes: ABOO_RS01710
   KEGG R00238

Genes: ABOO_RS01710, ABOO_RS01705